One subsystem of Lactobacillus plantarum strain Nizo2264 (Tjmoutinho/Lactobacillus), a genome-scale metabolic model of Lactiplantibacillus plantarum: 3 reactions and 8 genes.
The model file names no subsystems; reactions are grouped by the subsystem or pathway that their identifiers have in BiGG, VMH, KEGG or MetaCyc, so a group may be only a fragment of its pathway.

- ATP + Glycerol <-> ADP + H+ + Glycerol-3-phosphate in the cytosol. ATP:glycerol 3-phosphotransferase (EC 2.7.1.30), encoded by 1590_._238_._peg_._2619 or 1590_._238_._peg_._2909.
- NAD + Glycerol <-> NADH + H+ + D-Glyceraldehyde in the cytosol. Glycerol:NAD+ oxidoreductase (EC 1.1.1.-, 1.1.1.1, 1.1.1.21), encoded by 1590_._238_._peg_._1046 or 1590_._238_._peg_._1414 or 1590_._238_._peg_._1788 or 1590_._238_._peg_._2661 or 1590_._238_._peg_._824.
- NAD + 1,3-Propanediol <-> NADH + H+ + 3-Hydroxypropanal in the cytosol. propane-1,3-diol:NAD+ 1-oxidoreductase (EC 1.1.1.202), encoded by 1590_._238_._peg_._1786 or 1590_._238_._peg_._1786.

Subsystem: Glycerolipid metabolism